Lysine metabolism in Flavonifractor plautii ATCC 29863
Subsystem of AGORA2 Flavonifractor plautii ATCC 29863, a genome-scale metabolic model of Flavonifractor plautii ATCC 29863, version 2.01. It holds 10 reactions and 13 genes.

1. 4-hydroxy-tetrahydrodipicolinate synthase
   L-Aspartate 4-semialdehyde + Pyruvate <=> 4-hydroxy-tetrahydrodipicolinate + H2O + H+  (cytosol)
   Genes: 411475.3.1833.peg or 411475.3.610.peg or 411475.3.916.peg

2. 4-hydroxy-tetrahydrodipicolinate reductase
   4-hydroxy-tetrahydrodipicolinate + H+ + NADH <=> H2O + NAD+ + 2,3,4,5-Tetrahydrodipicolinate  (cytosol)
   Genes: 411475.3.917.peg

3. Lysine biosynthesis AAA pathway 2/AcetylCoA to Lysine
   N2-Acetyl-L-aminoadipyl-delta-phosphate + NADPH => N2-Acetyl-L-aminoadipate semialdehyde + NADP+ + phosphate  (cytosol)
   Genes: g.26645.CDS.67

4. Acetyl-L,L-diaminopimelate aminotransferase, EC 2.6.1.-
   2-Oxoglutarate + N6-Acetyl-LL-2,6-diaminoheptanedioate <=> N Acetyl L 2 amino 6 oxopimelate + L-glutamate  (cytosol)
   Genes: 411475.3.238.peg

5. N-acetyl-L,L-diaminopimelate deacetylase, EC 3.5.1.47
   H2O + N6-Acetyl-LL-2,6-diaminoheptanedioate <=> LL-2,6-Diaminoheptanedioate + Acetate  (cytosol)
   Genes: 411475.3.1828_17.peg

6. diaminopimelate epimerase, EC 5.1.1.7
   LL-2,6-Diaminoheptanedioate <=> meso-2,6-Diaminoheptanedioate  (cytosol)
   Genes: 411475.3.1851.peg

7. diaminopimelate decarboxylase, EC 4.1.1.20
   meso-2,6-Diaminoheptanedioate + H+ => CO2 + L-lysine  (cytosol)
   Genes: 411475.3.3655_22.peg

8. Lysine 2,3-aminomutase (EC 5.4.3.2)
   L-lysine <=> (3S)-3,6-Diaminohexanoate  (cytosol)
   Genes: g.26645.CDS.1995

9. (3S)-3,6-Diaminohexanoate 5,6-aminomutase, EC 5.4.3.3
   (3S)-3,6-Diaminohexanoate <=> (3S,5S)-3,5-Diaminocaproate  (cytosol)
   Genes: g.26645.CDS.2908 or g.26645.CDS.2693

10. lysine decarboxylase, EC 4.1.1.18
   H+ + L-lysine => 1,5-Diaminopentane + CO2  (cytosol)
   Genes: g.26645.CDS.1980

Genes: g.26645.CDS.2908, g.26645.CDS.2693, 411475.3.917.peg, 411475.3.1833.peg, 411475.3.610.peg, 411475.3.916.peg, g.26645.CDS.67, 411475.3.238.peg, 411475.3.1828_17.peg, 411475.3.3655_22.peg, 411475.3.1851.peg, g.26645.CDS.1995, g.26645.CDS.1980